The Consensus Genome-Scale Metabolic Model of Yeast (hongzhonglu/yeast_GEM_multi_omics_analysis): Galactose metabolism
Organism: Saccharomyces cerevisiae S288C
14 reactions and 21 genes.

reaction | equation | compartment | EC | gene rule | PMID
alpha-glucosidase | H2O + maltose -> 2 D-glucose | cytoplasm | 3.2.1.10, 3.2.1.20 | MAL32 [YBR299W] or IMA1 [YGR287C] or MAL12 [YGR292W] or IMA3 [YIL172C] or IMA5 [YJL216C] or IMA4 [YJL221C] | -
hexokinase (D-glucose:ATP) | ATP + D-glucose -> ADP + D-glucose 6-phosphate + H+ | cytoplasm | 2.7.1.1, 2.7.1.2 | NGK1 [YLR446W] or GLK1 [YCL040W] or HXK1 [YFR053C] or HXK2 [YGL253W] | -
phosphoglucomutase | D-glucose 6-phosphate <-> D-glucose 1-phosphate | cytoplasm | 5.4.2.2 | PGM2 [YMR105C] or PGM1 [YKL127W] | -
UDPglucose--hexose-1-phosphate uridylyltransferase | alpha-D-galactose 1-phosphate + UDP-D-glucose <-> D-glucose 1-phosphate + UDP-D-galactose | cytoplasm | 2.7.7.12 | GAL7 [YBR018C] | -
UTP-glucose-1-phosphate uridylyltransferase | D-glucose 1-phosphate + H+ + UTP <-> diphosphate + UDP-D-glucose | cytoplasm | 2.7.7.9 | YHL012W or UGP1 [YKL035W] | -
UDPglucose 4-epimerase | UDP-D-glucose <-> UDP-D-galactose | cytoplasm | 5.1.3.2, 5.1.3.3 | GAL10 [YBR019C] | -
galactokinase | ATP + D-galactose -> ADP + alpha-D-galactose 1-phosphate + H+ | cytoplasm | 2.7.1.6 | GAL1 [YBR020W] | -
galactose-1-phosphate uridylyltransferase | alpha-D-galactose 1-phosphate + H+ + UTP -> diphosphate + UDP-D-galactose | cytoplasm | 2.7.7.12 | GAL7 [YBR018C] | -
hexokinase (D-fructose:ATP) | ATP + D-fructose -> ADP + D-fructose 6-phosphate + H+ | cytoplasm | 2.7.1.1 | NGK1 [YLR446W] or HXK1 [YFR053C] or HXK2 [YGL253W] | -
phosphofructokinase | ATP + D-fructose 6-phosphate -> ADP + D-fructose 1,6-bisphosphate + H+ | cytoplasm | 2.7.1.11 | PFK2 [YMR205C] or (PFK1 [YGR240C] and PFK2 [YMR205C]) | -
hexokinase (D-mannose:ATP) | ATP + D-mannose -> ADP + D-mannose 6-phosphate + H+ | cytoplasm | 2.7.1.1 | NGK1 [YLR446W] or HXK1 [YFR053C] or HXK2 [YGL253W] | -
phosphofructokinase (s7p) | ATP + sedoheptulose 7-phosphate -> ADP + H+ + sedoheptulose 1,7-bisphosphate | cytoplasm | 2.7.1.11 | PFK2 [YMR205C] or (PFK1 [YGR240C] and PFK2 [YMR205C]) | -
phosphopentomutase | alpha-D-ribose 1-phosphate(2-) <-> ribose-5-phosphate | cytoplasm | 5.4.2.2, 5.4.2.7 | PGM1 [YKL127W] or PGM2 [YMR105C] or PRM15 [YMR278W] | -
sucrose hydrolyzing enxyme | H2O + sucrose -> D-fructose + D-glucose | extracellular | 3.2.1.26 | SUC2 [YIL162W] | -

Genes: MAL32, IMA1, MAL12, IMA3, IMA5, IMA4, GAL1, GAL7, NGK1, HXK1, HXK2, GLK1, PFK2, PFK1, PGM2, PGM1, PRM15, SUC2, GAL10, YHL012W, UGP1